One subsystem of ModelinRefCondition_pgp180_c (bgoli/cbmpy-dev), a genome-scale metabolic model of an organism or community that the file does not name: 5 reactions.
The model file names no subsystems; reactions are grouped by the subsystem or pathway that their identifiers have in BiGG, VMH, KEGG or MetaCyc, so a group may be only a fragment of its pathway.

reaction | equation | compartment | EC | gene rule | PMID
homoserine O-trans-acetylase | Acetyl-CoA + L-Homoserine → CoA + O Acetyl L homoserine | cytosol | 2.3.1.31 | - | -
adenosylhomocysteinase | H2O + S-Adenosyl-L-homocysteine → Adenosine + L-Homocysteine | cytosol | 3.3.1.1 | - | -
methionine synthase irreversible | L-Homocysteine + 5-Methyltetrahydrofolate → H+ + 5,6,7,8-Tetrahydrofolate + L-Methionine | cytosol | 2.1.1.13 | - | -
methionine adenosyltransferase | ATP + H2O + L-Methionine → Diphosphate + Phosphate + S-Adenosyl-L-methionine | cytosol | 2.5.1.6 | - | -
cystathionine b-lyase | H2O + L-Cystathionine → Pyruvate + L-Homocysteine + Ammonium | cytosol | 4.4.1.8 | - | -

Subsystem: Methionine Metabolism